3-hydroxypropanoate/4-hydroxybutanate cycle in Enterococcus faecalis
Subsystem of KB1 (AGStecher/OMM12-Resource), a genome-scale metabolic model of Enterococcus faecalis. It holds 9 reactions and 8 genes.

1. carbonate hydro-lyase (carbon-dioxide-forming) (rxn00102_c0), EC 4.2.1.1
   H+ + H2CO3 <=> H2O + CO2  (cytosol)

2. Acetyl-CoA:acetyl-CoA C-acetyltransferase (rxn00178_c0), EC 2.3.1.16, 2.3.1.9
   2 Acetyl-CoA <=> CoA + Acetoacetyl-CoA  (cytosol)
   Genes: QQR12065_1

3. 3-oxopropanoate:NADP+ oxidoreductase (CoA-malonylating) (rxn00532_c0), EC 1.2.1.18
   NADP + CoA + 3-Oxopropanoate <=> H+ + NADPH + Malonyl-CoA  (cytosol)
   Genes: QQR12626_1

4. propanoyl-CoA:NADP+ 2-oxidoreductase (rxn00668_c0), EC 1.3.1.84
   NADPH + Acrylyl-CoA => NADP + Propionyl-CoA  (cytosol)
   Genes: QQR12857_1

5. butanoyl-CoA:acetyl-CoA C-butanoyltransferase (rxn00874_c0), EC 2.3.1.9, 2.3.1.16
   Acetyl-CoA + Butyryl-CoA <=> CoA + 3-Oxohexanoyl-CoA  (cytosol)
   Genes: QQR12065_1

6. Acetyl-CoA carbon-dioxide ligase (rxn05321_c0), EC 2.1.3.15
   Acetyl-CoA + carboxybiotin => Malonyl-CoA + BIOT  (cytosol)
   Genes: QQR11107_1 and QQR11108_1

7. succinate-semialdehyde:NADP+ oxidoreductase (CoA-acylating) (rxn16140_c0), EC 1.2.1.76
   H+ + NADPH + Succinyl-CoA <=> NADP + CoA + 4-Oxobutanoate  (cytosol)
   Genes: QQR12243_1

8. biotin-carboxyl-carrier-protein:carbon-dioxide ligase (ADP-forming) (rxn06672_c0), EC 6.3.4.14
   ATP + H2CO3 + Holo-[carboxylase] => Phosphate + H+ + ADP + Carboxybiotin-carboxyl-carrier protein  (cytosol)
   Genes: QQR11106_1 or QQR12717_1

9. Acetyl-CoA:carbon-dioxide ligase (ADP-forming) (rxn06673_c0), EC 2.1.3.15
   Acetyl-CoA + Carboxybiotin-carboxyl-carrier protein => Malonyl-CoA + Holo-[carboxylase]  (cytosol)
   Genes: QQR11107_1 and QQR11108_1